Gut microbiome atlas model msp_1046: Reactions with no subsystem (part 1 of 3)
Organism: Clostridium tertium (metagenomic species pangenome msp_1046)
434 reactions.

- NADH + H2O2 + H+ => 2 H2O + NAD in the cytosol. NADH:hydrogen-peroxide oxidoreductase (EC 1.11.1.1), no gene assigned.
- NADH + H+ + CoA-disulfide => NAD + 2 CoA in the cytosol. CoA:NAD+ oxidoreductase (EC 1.8.1.14), no gene assigned.
- Phosphate + PPi => H2O + Triphosphate in the cytosol. Triphosphate phosphohydrolase (EC 3.6.1.25, 3.6.1.1), no gene assigned.
- ADP + H+ + Triphosphate => ATP + PPi in the cytosol. ATP:polyphosphate phosphotransferase (EC 2.7.4.1), no gene assigned.
- AMP + H+ + Triphosphate <=> ADP + PPi in the cytosol. adenylate kinase (Inorganic triphosphate) (EC 2.7.4.3), no gene assigned.
- H2O + Adenosine 3-5-bisphosphate => Phosphate + AMP + H+ in the cytosol. Adenosine 3',5'-bisphosphate 3'(2')-phosphohydrolase (EC 3.1.3.7), no gene assigned.
- NH3 + S-Inosyl-L-homocysteine => H2O + S-Adenosyl-homocysteine + H+ in the cytosol. S-Adenosyl-L-homocysteine aminohydrolase (EC 3.5.4.28), no gene assigned.
- 2 S-Adenosyl-L-methionine + 2 H+ + Uroporphyrin III <=> 2 S-Adenosyl-homocysteine + Sirohydrochlorin in the cytosol. S-Adenosyl-L-methionine:uroporphyrin-III C-methyltransferase (EC 2.1.1.107), no gene assigned.
- 2 S-Adenosyl-L-methionine + UroporphyrinogenIII <=> 2 S-Adenosyl-homocysteine + 4 H+ + Sirohydrochlorin in the cytosol. uroporphyrinogen methyltransferase (EC 2.1.1.107), no gene assigned.
- Fe2+ + Sirohydrochlorin <=> 2 H+ + Siroheme in the cytosol. sirohydrochlorin ferrochelatase, no gene assigned.
- 54.613 H2O + 59.98 ATP + 0.001787 NAD + 4.5e-05 NADH + 0.000335 NADPH + 0.000112 NADP + 0.000168 CoA + 0.01128 NH3 + 0.000223 FAD + 0.000223 Pyridoxal phosphate + 0.000223 S-Adenosyl-L-methionine + 0.000279 Acetyl-CoA + 0.2557 L-Glutamate + 0.000223 Heme + 0.003008 Mn2+ + 0.5953 Glycine + 0.003008 Zn2+ + 0.4991 L-Alanine + 0.2091 GTP + 0.3334 L-Lysine + 0.2342 L-Aspartate + 0.000223 GSH + 0.00376 Sulfate + 0.2874 L-Arginine + 0.1298 CTP + 0.2557 L-Glutamine + 0.2097 L-Serine + 0.000223 TPP + 0.003008 Cu2+ + 0.1493 L-Methionine + 0.1401 UTP + 0.004512 Ca2+ + 0.05523 L-Tryptophan + 0.18 L-Phenylalanine + 0.134 L-Tyrosine + 3.1e-05 Malonyl-CoA + 9.8e-05 Succinyl-CoA + 0.08899 L-Cysteine + 0.000223 Tetrahydrofolate + 0.004512 Cl- + 0.4378 L-Leucine + 0.02481 dATP + 0.03327 Putrescine + 0.0921 L-Histidine + 0.000223 5-10-Methylenetetrahydrofolate + 0.2148 L-Proline + 0.2342 L-Asparagine + 0.003008 Co2+ + 0.4119 L-Valine + 0.2465 L-Threonine + 0.000223 10-Formyltetrahydrofolate + 0.000223 Chorismate + 0.000223 Riboflavin + 0.02561 dGTP + 0.007519 Mg + 0.006744 Spermidine + 0.2823 L-Isoleucine + 0.000223 5-Methyltetrahydrofolate + 0.02561 dCTP + 0.02481 TTP + 0.000223 Siroheme + 5.5e-05 Bactoprenyl diphosphate + 0.006767 Fe2+ + 0.006767 fe3 + 0.001345 two linked disacharide tripeptide murein units (uncrosslinked, middle of chain) + 0.000605 two disacharide linked murein units, tripeptide crosslinked tetrapeptide (A2pm->D-ala) (middle of chain) + 0.005381 two linked disacharide tetrapeptide murein units (uncrosslinked, middle of chain) + 0.005448 two disacharide linked murein units, tetrapeptide corsslinked tetrapeptide (A2pm->D-ala) (middle of chain) + 0.000673 three disacharide linked murein units (tetrapeptide crosslinked tetrapeptide (A2pm->D-ala) & tetrapeptide corsslinked tetrapeptide (A2pm->D-ala)) (middle of chain) => 59.81 ADP + 58.8062 Phosphate + 0.7498 PPi + 59.81 H+ + Biomass in the cytosol. Biomass_Bacteria, no gene assigned.
- H2O + H+ + 2,3-Diaminopropionate => 2 NH3 + Pyruvate in the cytosol. 2,3-Diaminopropionate ammonia-lyase (EC 4.3.1.15), no gene assigned.
- H2O + Cystathionine <=> NH3 + Pyruvate + Homocysteine in the cytosol. Cystathionine L-homocysteine-lyase (deaminating) (EC 4.4.1.8), no gene assigned.
- TPP + ALCTT <=> Pyruvate + 2-Hydroxyethyl-ThPP in the cytosol. 2-Acetolactate pyruvate-lyase (carboxylating) (EC 2.2.1.6), no gene assigned.
- CoA + Pyruvate + Oxidizedferredoxin => CO2 + Acetyl-CoA + H+ + Reducedferredoxin in the cytosol. rxn05938 (EC 1.2.7.1), no gene assigned.
- Acetyl-CoA + Maltose => CoA + Acetyl-maltose in the cytosol. Acetyl-CoA:maltose O-acetyltransferase (EC 2.3.1.79), no gene assigned.
- Acetyl-CoA + Bekanamycin => CoA + H+ + N6'-Acetylkanamycin-B in the cytosol. Acetyl-CoA:kanamycin-B N6'-acetyltransferase (EC 2.3.1.82), no gene assigned.
- Acetyl-CoA + beta-D-Galactoside => CoA + 6-Acetyl-beta-D-galactoside in the cytosol. Acyl-CoA:beta-D-galactoside 6-acetyltransferase (EC 2.3.1.18), no gene assigned.
- Acetyl-CoA + Carboxybiotin-carboxyl-carrier protein => Malonyl-CoA + Holo-[carboxylase] in the cytosol. Acetyl-CoA:carbon-dioxide ligase (ADP-forming) (EC 6.4.1.2), no gene assigned.
- ATP + H2CO3 + Holo-[carboxylase] <=> ADP + Phosphate + H+ + Carboxybiotin-carboxyl-carrier protein in the cytosol. biotin-carboxyl-carrier-protein:carbon-dioxide ligase (ADP-forming) (EC 6.3.4.14), no gene assigned.
- Acetyl-CoA + D-Glucose => CoA + 6-Acetyl-D-glucose in the cytosol. D-glucose O-acetyltransferase (EC 2.3.1.79), no gene assigned.
- Acetyl-CoA + Spermidine => CoA + H+ + N8-Acetylspermidine in the cytosol. Spermidine acetyltransferase (N8) (EC 2.3.1.57), no gene assigned.
- 2 Acetyl-CoA + Spermine => 2 CoA + 2 H+ + N1,N12-Diacetylspermine in the cytosol. Spermidine acetyltransferase (spermine) (EC 2.3.1.57), no gene assigned.
- Acetyl-CoA + Histone-L-lysine => CoA + Acetylhistone in the cytosol. Acetyl-CoA:histone acetyltransferase (EC 2.3.1.48), no gene assigned.
- 2 L-Glutamate + Oxidizedferredoxin <=> 2-Oxoglutarate + L-Glutamine + 2 H+ + Reducedferredoxin in the cytosol. L-Glutamate:ferredoxin oxidoreductase (transaminating) (EC 1.4.7.1), no gene assigned.
- 2-Oxoglutarate + 4-Hydroxy-L-glutamate <=> L-Glutamate + 4-Hydroxy-2-oxoglutarate in the cytosol. 4-Hydroxy-L-glutamate:2-oxoglutarate aminotransferase (EC 2.6.1.23, 2.6.1.1), no gene assigned.
- ATP + L-Glutamate + 10-Formyltetrahydrofolate => ADP + Phosphate + H+ + 10-Formyl-THF-L-glutamate in the cytosol. 10-Formyltetrahydrofolate:L-glutamate ligase (ADP-forming) (EC 6.3.2.12, 6.3.2.17), no gene assigned.
- ATP + L-Glutamate + 10-Formyl-THF-L-glutamate => ADP + Phosphate + H+ + 10-Formyl-THF-polyglutamate in the cytosol. 10-Formyltetrahydrofolyl L-glutamate:L-glutamate gamma-ligase (EC 6.3.2.17), no gene assigned.
- NADPH + CO2 + 2-Oxoglutarate => NADP + 2 H+ + Oxalosuccinate in the cytosol. Oxalosuccinate:NADP+ oxidoreductase (decarboxylating) (EC 1.1.1.42), no gene assigned.
- CO2 + H+ + Succinyl-CoA + Reducedferredoxin <=> CoA + 2-Oxoglutarate + Oxidizedferredoxin in the cytosol. 2-oxoglutarate synthase (rev) (EC 1.2.7.3), no gene assigned.
- NADH + 2-Oxoglutarate + H+ => NAD + 2-Hydroxyglutarate in the cytosol. rxn11732 (EC 1.1.1.95), no gene assigned.
- 2 Oxidizedferredoxin + H2 => 2 H+ + 2 Reducedferredoxin in the cytosol. Reduced ferredoxin:H+ oxidoreductase (EC 1.12.7.2), no gene assigned.
- NADP + H+ + Reducedferredoxin <=> NADPH + Oxidizedferredoxin in the cytosol. Ferredoxin:NADP+ oxidoreductase (EC 1.18.1.2), no gene assigned.
- CoA + 2-Oxobutyrate + Oxidizedferredoxin <=> CO2 + H+ + Propionyl-CoA + Reducedferredoxin in the cytosol. 2-oxobutanoate:ferredoxin 2-oxidoreductase (CoA-propionylating) (EC 1.2.7.1, 1.2.7.2), no gene assigned.
- CO2 + H+ + S-2-(Indol-3-yl)acetyl-CoA + Reducedferredoxin => CoA + Indolepyruvate + Oxidizedferredoxin in the cytosol. 3-(indol-3-yl)pyruvate:ferredoxin oxidoreductase (EC 1.2.7.8), no gene assigned.
- Pyruvate + H+ + Protein N-pros-phosphohistidine => Phosphoenolpyruvate + Protein histidine in the cytosol. Phosphoenolpyruvate:protein-L-histidine N-pros-phosphotransferase (EC 2.7.3.9), no gene assigned.
- Phosphoenolpyruvate + CDP => Pyruvate + CTP in the cytosol. CTP:pyruvate O2-phosphotransferase (EC 2.7.1.40), no gene assigned.
- CoA + Pyruvate + FMN + H+ => CO2 + Acetyl-CoA + FMNH2 in the cytosol. PDH2 (EC 1.2.7.1), no gene assigned.
- 5-10-Methylenetetrahydrofolate + dUMP + FMNH2 <=> FMN + Tetrahydrofolate + dTMP in the cytosol. TMDSf (EC 2.1.1.45), no gene assigned.
- NAD + Tetrahydrofolate => NADH + 3 H+ + Folate in the cytosol. 5,6,7,8-Tetrahydrofolate:NAD+ oxidoreductase (EC 1.5.1.3), no gene assigned.
- NADP + Tetrahydrofolate => NADPH + 3 H+ + Folate in the cytosol. 5,6,7,8-Tetrahydrofolate:NADP+ oxidoreductase (EC 1.5.1.3), no gene assigned.
- Tetrahydrofolate + S-aminomethyldihydrolipoamide <=> NH3 + 5-10-Methylenetetrahydrofolate + Dihydrolipoamide in the cytosol. glycine-cleavage system (lipoamide) irreversible, mitochondrial (EC 2.1.2.10), no gene assigned.
- NAD + Dihydrolipoamide <=> NADH + H+ + Lipoamide in the cytosol. Dihydrolipoamide:NAD+ oxidoreductase (EC 1.8.1.4), no gene assigned.
- Glycine + H+ + Lipoamide <=> CO2 + S-aminomethyldihydrolipoamide in the cytosol. glycine-cleavage complex (lipoamide), mitochondrial (EC 1.4.4.2), no gene assigned.
- Pyruvate + dCTP <=> Phosphoenolpyruvate + dCDP in the cytosol. rxn90004 (EC 2.7.1.40), no gene assigned.
- UDP + Phosphoenolpyruvate => Pyruvate + UTP in the cytosol. UTP:pyruvate O2-phosphotransferase (EC 2.7.1.40), no gene assigned.
- Pyruvate + TTP <=> Phosphoenolpyruvate + dTDP in the cytosol. rxn90005 (EC 2.7.1.40), no gene assigned.
- Phosphoenolpyruvate + IDP => Pyruvate + ITP in the cytosol. ITP:pyruvate O2-phosphotransferase (EC 2.7.1.40), no gene assigned.
- ITP + D-fructose-6-phosphate => IDP + D-fructose-1,6-bisphosphate in the cytosol. ITP:D-fructose-6-phosphate 1-phosphotransferase (EC 2.7.1.11), no gene assigned.
- AMP + ITP <=> ADP + IDP in the cytosol. adentylate kinase (ITP) (EC 2.7.4.3), no gene assigned.
- ITP + Sedoheptulose7-phosphate => IDP + Sedoheptulose 1,7-bisphosphate in the cytosol. ITP:Sedoheptulose 7-phosphate 1-phosphotransferase (EC 2.7.1.11), no gene assigned.
- UTP + D-fructose-6-phosphate => UDP + D-fructose-1,6-bisphosphate in the cytosol. UTP:D-fructose-6-phosphate 1-phosphotransferase (EC 2.7.1.11), no gene assigned.
- UTP + Sedoheptulose7-phosphate => UDP + Sedoheptulose 1,7-bisphosphate in the cytosol. UTP:Sedoheptulose 7-phosphate 1-phosphotransferase (EC 2.7.1.11), no gene assigned.
- UTP + N-Acetyl-D-glucosamine1-phosphate <=> PPi + UDP-N-acetyl-D-galactosamine in the cytosol. UDP-N-acetylglucosamine diphosphorylase (EC 2.7.7.23), no gene assigned.
- UDP-N-acetyl-D-galactosamine + D-Glucuronyl-N-acetyl-1,3-beta-D-galactosaminylproteoglycan <=> UDP + N-Acetyl-beta-D-galactosaminyl-1,4-beta-D-glucuronyl-N-acetyl-1,3- beta-D-galactosaminylproteoglycan in the cytosol. UDP-N-acetyl-D-galactosamine:D-glucuronyl-N-acetyl-1,3-beta-D- (EC 2.4.1.175), no gene assigned.
- CTP + D-fructose-6-phosphate => CDP + D-fructose-1,6-bisphosphate in the cytosol. CTP:D-fructose-6-phosphate 1-phosphotransferase (EC 2.7.1.11), no gene assigned.
- CTP + Sedoheptulose7-phosphate => CDP + Sedoheptulose 1,7-bisphosphate in the cytosol. CTP:Sedoheptulose 7-phosphate 1-phosphotransferase (EC 2.7.1.11), no gene assigned.
- CTP + N-Acylneuraminate => PPi + CMP-N-acylneuraminate in the cytosol. CTP:N-acylneuraminate cytidylyltransferase (EC 2.7.7.43), no gene assigned.
- CTP + 1,2-didodecanoyl-sn-glycerol 3-phosphate <=> PPi + CDP-1,2-didodecanoylglycerol in the cytosol. CDP-diacylglycerol synthetase (n-C12:0) (EC 2.7.7.41), no gene assigned.
- L-Serine + CDP-1,2-didodecanoylglycerol => CMP + H+ + phosphatidylserine didodecanoyl in the cytosol. Phosphatidylserine syntase (n-C12:0) (EC 2.7.8.8), no gene assigned.
- 2 H+ + phosphatidylserine didodecanoyl <=> CO2 + phosphatidylethanolamine didodecanoyl in the cytosol. Phosphatidylserine decarboxylase (n-C12:0) (EC 4.1.1.65), no gene assigned.
- CTP + 1,2-ditetradecanoyl-sn-glycerol 3-phosphate <=> PPi + CDP-1,2-ditetradecanoylglycerol in the cytosol. CDP-diacylglycerol synthetase (n-C14:0) (EC 2.7.7.41), no gene assigned.
- L-Serine + CDP-1,2-ditetradecanoylglycerol => CMP + H+ + phosphatidylserine ditetradecanoyl in the cytosol. Phosphatidylserine syntase (n-C14:0) (EC 2.7.8.8), no gene assigned.
- 2 H+ + phosphatidylserine ditetradecanoyl <=> CO2 + phosphatidylethanolamine ditetradecanoyl in the cytosol. Phosphatidylserine decarboxylase (n-C14:0) (EC 4.1.1.65), no gene assigned.
- CTP + 1,2-ditetradec-7-enoyl-sn-glycerol 3-phosphate <=> PPi + CDP-1,2-ditetradec-7-enoylglycerol in the cytosol. CDP-diacylglycerol synthetase (n-C14:1) (EC 2.7.7.41), no gene assigned.
- L-Serine + CDP-1,2-ditetradec-7-enoylglycerol => CMP + H+ + phosphatidylserine ditetradec-7-enoyl in the cytosol. Phosphatidylserine syntase (n-C14:1) (EC 2.7.8.8), no gene assigned.
- 2 H+ + phosphatidylserine ditetradec-7-enoyl <=> CO2 + phosphatidylethanolamine ditetradec-7-enoyl in the cytosol. Phosphatidylserine decarboxylase (n-C14:1) (EC 4.1.1.65), no gene assigned.
- CTP + 1,2-dihexadecanoyl-sn-glycerol 3-phosphate <=> PPi + CDP-1,2-dihexadecanoylglycerol in the cytosol. CDP-diacylglycerol synthetase (n-C16:0) (EC 2.7.7.41), no gene assigned.
- L-Serine + CDP-1,2-dihexadecanoylglycerol => CMP + H+ + phosphatidylserine dihexadecanoyl in the cytosol. Phosphatidylserine syntase (n-C16:0) (EC 2.7.8.8), no gene assigned.
- 2 H+ + phosphatidylserine dihexadecanoyl <=> CO2 + phosphatidylethanolamine dihexadecanoyl in the cytosol. Phosphatidylserine decarboxylase (n-C16:0) (EC 4.1.1.65), no gene assigned.
- CTP + 1,2-dihexadec-9-enoyl-sn-glycerol 3-phosphate <=> PPi + CDP-1,2-dihexadec-9-enoylglycerol in the cytosol. CDP-diacylglycerol synthetase (n-C16:1) (EC 2.7.7.41), no gene assigned.
- L-Serine + CDP-1,2-dihexadec-9-enoylglycerol => CMP + H+ + phosphatidylserine dihexadec-9-enoyl in the cytosol. Phosphatidylserine syntase (n-C16:1) (EC 2.7.8.8), no gene assigned.
- 2 H+ + phosphatidylserine dihexadec-9-enoyl <=> CO2 + phosphatidylethanolamine dihexadec-9enoyl in the cytosol. Phosphatidylserine decarboxylase (n-C16:1) (EC 4.1.1.65), no gene assigned.
- 2 S-Adenosyl-L-methionine + phosphatidylethanolamine dihexadec-9enoyl => 2 S-Adenosyl-homocysteine + 3 H+ + cyclopropane phosphatidylethanolamine dihexadec-9,10-cyclo-anoyl in the cytosol. cyclopropane fatty acid synthase (Phosphatidylethanolamine, n-C16:0) (EC 2.1.1.79), no gene assigned.
- CTP + 1,2-dioctadecanoyl-sn-glycerol 3-phosphate <=> PPi + CDP-1,2-dioctadecanoylglycerol in the cytosol. CDP-diacylglycerol synthetase (n-C18:0) (EC 2.7.7.41), no gene assigned.
- L-Serine + CDP-1,2-dioctadecanoylglycerol => CMP + H+ + phosphatidylserine dioctadecanoyl in the cytosol. Phosphatidylserine syntase (n-C18:0) (EC 2.7.8.8), no gene assigned.
- 2 H+ + phosphatidylserine dioctadecanoyl <=> CO2 + phosphatidylethanolamine dioctadecanoyl in the cytosol. Phosphatidylserine decarboxylase (n-C18:0) (EC 4.1.1.65), no gene assigned.
- CTP + 1,2-dioctadec-11-enoyl-sn-glycerol 3-phosphate <=> PPi + CDP-1,2-dioctadec-11-enoylglycerol in the cytosol. CDP-diacylglycerol synthetase (n-C18:1) (EC 2.7.7.41), no gene assigned.
- L-Serine + CDP-1,2-dioctadec-11-enoylglycerol => CMP + H+ + phosphatidylserine dioctadec-11-enoyl in the cytosol. Phosphatidylserine syntase (n-C18:1) (EC 2.7.8.8), no gene assigned.
- 2 H+ + phosphatidylserine dioctadec-11-enoyl <=> CO2 + phosphatidylethanolamine dioctadec-11-enoyl in the cytosol. Phosphatidylserine decarboxylase (n-C18:1) (EC 4.1.1.65), no gene assigned.
- 2 S-Adenosyl-L-methionine + phosphatidylethanolamine dioctadec-11-enoyl => 2 S-Adenosyl-homocysteine + 3 H+ + cyclopropane phosphatidylethanolamine dioctadec-11,12-cyclo-anoyl in the cytosol. cyclopropane fatty acid synthase (Phosphatidylethanolamine, n-C18:0) (EC 2.1.1.79), no gene assigned.
- CTP + flavodoxin (reduced) <=> H2O + dCTP + flavodoxin (oxidized) in the cytosol. ribonucleoside-triphosphate reductase (CTP) (flavodoxin), no gene assigned.
- NADPH + H+ + flavodoxin (oxidized) <=> NADP + flavodoxin (reduced) in the cytosol. flavodoxin reductase (NADPH) (EC 1.18.1.2), no gene assigned.
- ATP + flavodoxin (reduced) <=> H2O + dATP + flavodoxin (oxidized) in the cytosol. ribonucleoside-triphosphate reductase (ATP) (flavodoxin), no gene assigned.
- H+ + dATP + 3-Phosphoglycerate <=> dADP + 1,3-Bisphospho-D-glycerate in the cytosol. rxn90003 (EC 2.7.2.3), no gene assigned.
- H+ + 3-Phosphoglycerate + dGTP <=> 1,3-Bisphospho-D-glycerate + dGDP in the cytosol. rxn90002 (EC 2.7.2.3), no gene assigned.
- CTP + L-Cysteine + 4-phosphopantothenate => Phosphate + H+ + CDP + (R)-4'-Phosphopantothenoyl-L-cysteine in the cytosol. phosphopantothenate-cysteine ligase (EC 6.3.2.5), no gene assigned.
- CTP + 1,2-diisoheptadecanoyl-sn-glycerol 3-phosphate <=> PPi + CDP-1,2-diisoheptadecanoylglycerol in the cytosol. isoheptadecanoyl-phosphatidate cytidylyltransferase (EC 2.7.7.41), no gene assigned.
- L-Serine + CDP-1,2-diisoheptadecanoylglycerol => CMP + H+ + Diisoheptadecanoylphosphatidylserine in the cytosol. isoheptadecanoyl-CDPdiacylglycerol-serine O-phosphatidyltransferase (EC 2.7.8.8), no gene assigned.
- CTP + 1,2-dianteisoheptadecanoyl-sn-glycerol 3-phosphate <=> PPi + CDP-1,2-dianteisoheptadecanoylglycerol in the cytosol. anteisoheptadecanoyl-phosphatidate cytidylyltransferase (EC 2.7.7.41), no gene assigned.
- L-Serine + CDP-1,2-dianteisoheptadecanoylglycerol => CMP + H+ + Dianteisoheptadecanoylphosphatidylserine in the cytosol. anteisoheptadecanoyl-CDPdiacylglycerol-serine O-phosphatidyltransferase (EC 2.7.8.8), no gene assigned.
- CTP + 1,2-diisotetradecanoyl-sn-glycerol 3-phosphate <=> PPi + CDP-1,2-diisotetradecanoylglycerol in the cytosol. isotetradecanoyl-phosphatidate cytidylyltransferase (EC 2.7.7.41), no gene assigned.
- L-Serine + CDP-1,2-diisotetradecanoylglycerol => CMP + H+ + Diisotetradecanoylphosphatidylserine in the cytosol. isotetradecanoyl-CDPdiacylglycerol-serine O-phosphatidyltransferase (EC 2.7.8.8), no gene assigned.
- CTP + 1,2-diisopentadecanoyl-sn-glycerol 3-phosphate <=> PPi + CDP-1,2-diisopentadecanoylglycerol in the cytosol. isopentadecanoyl-phosphatidate cytidylyltransferase (EC 2.7.7.41), no gene assigned.
- L-Serine + CDP-1,2-diisopentadecanoylglycerol => CMP + H+ + Diisopentadecanoylphosphatidylserine in the cytosol. isopentadecanoyl-CDPdiacylglycerol-serine O-phosphatidyltransferase (EC 2.7.8.8), no gene assigned.
- CTP + 1,2-dianteisopentadecanoyl-sn-glycerol 3-phosphate <=> PPi + CDP-1,2-dianteisopentadecanoylglycerol in the cytosol. anteisopentadecanoyl-phosphatidate cytidylyltransferase (EC 2.7.7.41), no gene assigned.
- L-Serine + CDP-1,2-dianteisopentadecanoylglycerol => CMP + H+ + Dianteisopentadecanoylphosphatidylserine in the cytosol. anteisopentadecanoyl-CDPdiacylglycerol-serine O-phosphatidyltransferase (EC 2.7.8.8), no gene assigned.
- CTP + 1,2-diisohexadecanoyl-sn-glycerol 3-phosphate <=> PPi + CDP-1,2-diisohexadecanoylglycerol in the cytosol. isohexadecanoyl-phosphatidate cytidylyltransferase (EC 2.7.7.41), no gene assigned.
- L-Serine + CDP-1,2-diisohexadecanoylglycerol => CMP + H+ + Diisohexadecanoylphosphatidylserine in the cytosol. isohexadecanoyl-CDPdiacylglycerol-serine O-phosphatidyltransferase (EC 2.7.8.8), no gene assigned.
- 2-Oxobutyrate + 2-Hydroxyethyl-ThPP => TPP + 2-Aceto-2-hydroxybutanoate in the cytosol. (S)-2-Aceto-2-hydroxybutanoate pyruvate-lyase (carboxylating) (EC 2.2.1.6), no gene assigned.
- TPP + D-Xylulose5-phosphate <=> Glyceraldehyde3-phosphate + 2-(1,2-Dihydroxyethyl)-TPP in the cytosol. D-xylulose-5-phosphate:thiamin diphosphate (EC 2.2.1.1, 2.2.1.3), no gene assigned.
- Formaldehyde + 2-(1,2-Dihydroxyethyl)-TPP => TPP + Glycerone in the cytosol. alpha,beta-Dihydroxyethyl-TPP:formaldehyde glycolaldehydetransferase (EC 2.2.1.3), no gene assigned.
- TPP + Sedoheptulose7-phosphate <=> ribose-5-phosphate + 2-(1,2-Dihydroxyethyl)-TPP in the cytosol. D-Sedoheptulose-7-phosphate:thiamin diphosphate (EC 2.2.1.1), no gene assigned.
- 2 H2O + TPP => 2 Phosphate + 2 H+ + Thiamin in the cytosol. thiamin diphosphatase, extracellular (EC 3.1.3.2), no gene assigned.
- NAD + D-mannitol-1-phosphate <=> NADH + H+ + D-fructose-6-phosphate in the cytosol. D-Mannitol-1-phosphate:NAD+ 5-oxidoreductase (EC 1.1.1.17), no gene assigned.
- PPi + D-fructose-6-phosphate => Phosphate + H+ + D-fructose-1,6-bisphosphate in the cytosol. Pyrophosphate:D-fructose-6-phosphate 1-phosphotransferase (EC 2.7.1.90), no gene assigned.
- D-glucose-6-phosphate <=> D-fructose-6-phosphate in the cytosol. D-Glucose-6-phosphate ketol-isomerase (EC 5.3.1.9), no gene assigned.
- D-mannose-6-phosphate <=> D-fructose-6-phosphate in the cytosol. D-Mannose-6-phosphate ketol-isomerase (EC 5.3.1.8), no gene assigned.
- NADP + trans-1,2-Dihydrobenzene-1,2-diol => NADPH + H+ + Catechol in the cytosol. trans-1,2-dihydrobenzene-1,2-diol:NADP+ oxidoreductase (EC 1.3.1.20), no gene assigned.
- H2O + Glycerophosphodiester => Alcohol + Glycerol-3-phosphate in the cytosol. Glycerophosphodiester glycerophosphohydrolase (EC 3.1.4.46), no gene assigned.
- H2O + Alcohol + R-S-S-R => 2 RSH + ROOH in the cytosol. thiol-containing-reductant:hydroperoxide oxidoreductase (EC 1.11.1.15), no gene assigned.
- 2 RSH + ROOH <=> H2O + ROH + R-S-S-R in the cytosol. thiol-containing-reductant:hydroperoxide oxidoreductase (EC 1.11.1.15), no gene assigned.
- Glycerol-3-phosphate + 0.1 Palmitoyl-CoA + 0.03 strcoa + 0.03 Myristoyl-CoA + 0.07 fa11coa + 0.17 fa12coa + 0.01 fa1coa + 0.2 fa3coa + 0.34 fa4coa + 0.05 fa6coa <=> CoA + 0.01 1ag3p_BS in the cytosol. G3POA_BS (EC 2.3.1.15), no gene assigned.
- Glycerol-3-phosphate + 0.1 Palmitoyl-CoA + 0.03 strcoa + 0.03 Myristoyl-CoA + 0.07 Iso-C17:0 CoA + 0.17 Anteiso-C17:0 CoA + 0.01 Iso-C14:0 CoA + 0.2 Iso-C15:0 CoA + 0.34 Anteiso-C15:0 CoA + 0.05 Iso-C16:0 CoA <=> CoA + 0.01 1ag3p_BS in the cytosol. glycerol-3-phosphate O-acyltransferase (EC 2.3.1.15), no gene assigned.
- Glycerol-3-phosphate + Dodecanoyl-ACP => ACP + 1-dodecanoyl-sn-glycerol 3-phosphate in the cytosol. glycerol-3-phosphate acyltransferase (C12:0) (EC 2.3.1.15), no gene assigned.
- CoA + Myristoyl-ACP <=> Myristoyl-CoA + ACP in the cytosol. tetradecanoyl-ACP:[acyl-carrier-protein] transferase (EC 2.3.1.1), no gene assigned.
- Glycerol-3-phosphate + Myristoyl-CoA => CoA + 1-tetradecanoyl-sn-glycerol 3-phosphate in the cytosol. myristoyl-glycerol-3-phosphate O-acyltransferase (EC 2.3.1.15), no gene assigned.
- Myristoyl-ACP + 1-tetradecanoyl-sn-glycerol 3-phosphate => ACP + 1,2-ditetradecanoyl-sn-glycerol 3-phosphate in the cytosol. 1-tetradecanoyl-sn-glycerol 3-phosphate O-acyltransferase (n-C14:0) (EC 2.3.1.51), no gene assigned.
- Tetradecenoyl-ACP + 1-tetradec-7-enoyl-sn-glycerol 3-phosphate <=> ACP + 1,2-ditetradec-7-enoyl-sn-glycerol 3-phosphate in the cytosol. 1-tetradec-7-enoyl-sn-glycerol 3-phosphate O-acyltransferase (n-C14:1) (EC 2.3.1.51), no gene assigned.
- Octadecenoyl-ACP + 1-octadec-11-enoyl-sn-glycerol 3-phosphate <=> ACP + 1,2-dioctadec-11-enoyl-sn-glycerol 3-phosphate in the cytosol. 1-octadec-7-enoyl-sn-glycerol 3-phosphate O-acyltransferase (n-C18:1) (EC 2.3.1.51), no gene assigned.
- Glycerol-3-phosphate + Tetradecenoyl-ACP <=> ACP + 1-tetradec-7-enoyl-sn-glycerol 3-phosphate in the cytosol. glycerol-3-phosphate acyltransferase (C14:1) (EC 2.3.1.15), no gene assigned.
- Glycerol-3-phosphate + Octadecenoyl-ACP <=> ACP + 1-octadec-11-enoyl-sn-glycerol 3-phosphate in the cytosol. glycerol-3-phosphate acyltransferase (C18:1) (EC 2.3.1.15), no gene assigned.
- H2O + 1-octadec-11-enoyl-sn-glycerol 3-phosphate => H+ + Glycerol-3-phosphate + octadecenoate in the cytosol. Lysophospholipase L1 (2-acylglycerophosphotidate, n-C18:1) (periplasm) (EC 3.1.1.5), no gene assigned.
- Glycerol-3-phosphate + Myristoyl-ACP => ACP + 1-tetradecanoyl-sn-glycerol 3-phosphate in the cytosol. glycerol-3-phosphate acyltransferase (C14:0) (EC 2.3.1.15), no gene assigned.
- H2O + 1-tetradecanoyl-sn-glycerol 3-phosphate => H+ + Glycerol-3-phosphate + Myristic acid in the cytosol. Lysophospholipase L1 (2-acylglycerophosphotidate, n-C14:0) (periplasm) (EC 3.1.1.5), no gene assigned.
- Glycerol-3-phosphate + Palmitoyl-ACP => ACP + 1-hexadecanoyl-sn-glycerol 3-phosphate in the cytosol. glycerol-3-phosphate acyltransferase (C16:0) (EC 2.3.1.15), no gene assigned.
- Palmitoyl-ACP + 1-hexadecanoyl-sn-glycerol 3-phosphate => ACP + 1,2-dihexadecanoyl-sn-glycerol 3-phosphate in the cytosol. 1-hexadecanoyl-sn-glycerol 3-phosphate O-acyltransferase (n-C16:0) (EC 2.3.1.51), no gene assigned.
- H2O + 1-hexadecanoyl-sn-glycerol 3-phosphate => H+ + Glycerol-3-phosphate + Palmitate in the cytosol. Lysophospholipase L1 (2-acylglycerophosphotidate, n-C16:0) (periplasm) (EC 3.1.1.5), no gene assigned.
- Glycerol-3-phosphate + Hexadecenoyl-ACP => ACP + 1-hexadec-9-enoyl-sn-glycerol 3-phosphate in the cytosol. glycerol-3-phosphate acyltransferase (C16:1) (EC 2.3.1.15), no gene assigned.
- Hexadecenoyl-ACP + 1-hexadec-9-enoyl-sn-glycerol 3-phosphate => ACP + 1,2-dihexadec-9-enoyl-sn-glycerol 3-phosphate in the cytosol. 1-hexadec-7-enoyl-sn-glycerol 3-phosphate O-acyltransferase (n-C16:1) (EC 2.3.1.51), no gene assigned.
- H2O + 1-hexadec-9-enoyl-sn-glycerol 3-phosphate => H+ + Glycerol-3-phosphate + hexadecenoate in the cytosol. Lysophospholipase L1 (2-acylglycerophosphotidate, n-C16:1) (periplasm) (EC 3.1.1.5), no gene assigned.
- Glycerol-3-phosphate + Octadecanoyl-ACP => ACP + 1-octadecanoyl-sn-glycerol 3-phosphate in the cytosol. glycerol-3-phosphate acyltransferase (C18:0) (EC 2.3.1.15), no gene assigned.
- Octadecanoyl-ACP + 1-octadecanoyl-sn-glycerol 3-phosphate => ACP + 1,2-dioctadecanoyl-sn-glycerol 3-phosphate in the cytosol. 1-octadecanoyl-sn-glycerol 3-phosphate O-acyltransferase (n-C18:0) (EC 2.3.1.51), no gene assigned.
- H2O + 1-octadecanoyl-sn-glycerol 3-phosphate => H+ + Glycerol-3-phosphate + ocdca in the cytosol. Lysophospholipase L1 (2-acylglycerophosphotidate, n-C18:0) (periplasm) (EC 3.1.1.5), no gene assigned.
- Glycerol-3-phosphate + Palmitoyl-CoA => CoA + 1-hexadecanoyl-sn-glycerol 3-phosphate in the cytosol. palmitoyl-glycerol-3-phosphate O-acyltransferase (EC 2.3.1.15), no gene assigned.
- Palmitoyl-CoA + 1-hexadecanoyl-sn-glycerol 3-phosphate => CoA + 1,2-dihexadecanoyl-sn-glycerol 3-phosphate in the cytosol. palmitoyl-1-acylglycerol-3-phosphate O-acyltransferase (EC 2.3.1.51), no gene assigned.
- Glycerol-3-phosphate + fa11coa => CoA + 1-isoheptadecanoyl-sn-glycerol 3-phosphate in the cytosol. isoheptadecanoyl-glycerol-3-phosphate O-acyltransferase (EC 2.3.1.15), no gene assigned.
- fa11coa + 1-isoheptadecanoyl-sn-glycerol 3-phosphate => CoA + 1,2-diisoheptadecanoyl-sn-glycerol 3-phosphate in the cytosol. isoheptadecanoyl-1-acylglycerol-3-phosphate O-acyltransferase (EC 2.3.1.51), no gene assigned.
- Glycerol-3-phosphate + fa12coa => CoA + 1-anteisoheptadecanoyl-sn-glycerol 3-phosphate in the cytosol. anteisoheptadecanoyl-glycerol-3-phosphate O-acyltransferase (EC 2.3.1.15), no gene assigned.
- fa12coa + 1-anteisoheptadecanoyl-sn-glycerol 3-phosphate => CoA + 1,2-dianteisoheptadecanoyl-sn-glycerol 3-phosphate in the cytosol. anteisoheptadecanoyl-1-acylglycerol-3-phosphate O-acyltransferase (EC 2.3.1.51), no gene assigned.
- Glycerol-3-phosphate + fa1coa => CoA + 1-isotetradecanoyl-sn-glycerol 3-phosphate in the cytosol. isotetradecanoyl-glycerol-3-phosphate O-acyltransferase (EC 2.3.1.15), no gene assigned.
- fa1coa + 1-isotetradecanoyl-sn-glycerol 3-phosphate => CoA + 1,2-diisotetradecanoyl-sn-glycerol 3-phosphate in the cytosol. isotetradecanoyl-1-acylglycerol-3-phosphate O-acyltransferase (EC 2.3.1.51), no gene assigned.
- Glycerol-3-phosphate + fa3coa => CoA + 1-isopentadecanoyl-sn-glycerol 3-phosphate in the cytosol. isopentadecanoyl-glycerol-3-phosphate O-acyltransferase (EC 2.3.1.15), no gene assigned.